One subsystem of Results_151015_negative_control_0.25_iMM904_NADcorrected_1127_FTHFLm_YPD_g_m_n_c (tlawrence3/Tasmanian-Devil), a genome-scale metabolic model of Saccharomyces cerevisiae S288C: 5 reactions and 10 genes.
The model file names no subsystems; reactions are grouped by the subsystem or pathway that their identifiers have in BiGG, VMH, KEGG or MetaCyc, so a group may be only a fragment of its pathway.

reaction | equation | compartment | EC | gene rule | PMID
3 Methyl 2 oxobutanoate decarboxylase | 3 Methyl 2 oxobutanoate → 2_methylpropanal + CO2 | cytosol | 4.1.1.72 | PDC5 [YLR134W] or PDC1 [YLR044C] or (PDC6 [YGR087C] and PDC6 [YGR087C]) | -
Aldehyde dehydrogenase  isobutyl alcohol  NAD | 2_methylpropanal → isobutyl_alcohol | cytosol | 1.1.1.1 | ADH4 [YGL256W] or ADH5 [YBR145W] or SFA1 [YDL168W] or ADH1 [YOL086C] or ADH2 [YMR303C] | -
3 Methyl 2 oxopentanoate decarboxylase | S 3 Methyl 2 oxopentanoate → 2_methylbutyraldehyde + CO2 | cytosol | 4.1.1.72 | PDC1 [YLR044C] or THI3 [YDL080C] or PDC5 [YLR134W] or PDC6 [YGR087C] or ARO10 [YDR380W] | -
Aldehyde dehydrogenase  2 methylbutanol  NAD | 2_methylbutyraldehyde → 2 methyl 1 butanol | cytosol | 1.1.1.1, 1.1.1.2 | ADH5 [YBR145W] or ADH2 [YMR303C] or SFA1 [YDL168W] or ADH4 [YGL256W] or ADH1 [YOL086C] | -
Aldehyde dehydrogenase  2 phenylethanol  NAD | Phenylacetaldehyde → 2_phenylethanol | cytosol | 1.1.1.1, 1.1.1.90 | ADH4 [YGL256W] or ADH2 [YMR303C] or SFA1 [YDL168W] or ADH1 [YOL086C] or ADH5 [YBR145W] | -

Subsystem: Complex Alcohol Metabolism